Nucleotide salvage pathway in Streptococcus agalactiae CCUG 37736
Subsystem of AGORA2 Streptococcus agalactiae CCUG 37736, a genome-scale metabolic model of Streptococcus agalactiae CCUG 37736, version 2.01. It holds 4 reactions and 8 genes.

- Adenine + 5-Phospho-alpha-D-ribose 1-diphosphate => AMP + Diphosphate in the cytosol. Adenine Phosphoribosyltransferase (EC 2.4.2.7, 2.4.2.8), encoded by QOR44_RS06015 [WP_000365343.1] or SAG0059_RS120015.
- Guanine + 5-Phospho-alpha-D-ribose 1-diphosphate => GMP + Diphosphate in the cytosol. Guanine Phosphoribosyltransferase (EC 2.4.2.22, 2.4.2.7, 2.4.2.8), encoded by SAG0059_RS120730 or hpt [WP_000892188.1].
- Hypoxanthine + 5-Phospho-alpha-D-ribose 1-diphosphate => IMP + Diphosphate in the cytosol. Hypoxanthine Phosphoribosyltransferase (Hypoxanthine) (EC 2.4.2.8), encoded by hpt [WP_000892188.1] or SAG0059_RS120730.
- 5-Phospho-alpha-D-ribose 1-diphosphate + uracil => Diphosphate + UMP in the cytosol. uracil phosphoribosyltransferase (EC 2.4.2.9), encoded by (WP_000155913.1 or SAG0059_RS115245 or upp [WP_000514490.1] or SAG0059_RS111150) and SAG0059_RS111150.